Aflatoxin biosynthesis in Synechococcus sp. (strain ATCC 27144 / PCC 6301 / SAUG 1402/1)
Subsystem of Path2Models BMID000000140495, a genome-scale metabolic model of Synechococcus sp. (strain ATCC 27144 / PCC 6301 / SAUG 1402/1). It holds 1 reaction and 4 genes.
The model assigns no subsystems; reactions are grouped by the KEGG pathway of their KEGG reaction, so a group may be only a fragment of its pathway. Arrows are two-way because the pipeline did not curate directions.

- H(+) + malonyl-CoA(5-) + ADP + phosphate <-> acetyl-CoA(4-) + ATP + bicarbonate in the intracellular. Acetyl-CoA:carbon-dioxide ligase (ADP-forming) (EC 6.4.1.2), encoded by syc0052_d or syc0177_c or syc1546_d or syc2139_c. KEGG R00742.